Cardiolipin Biosynthesis CL(i-13:0/a-17:0/18:2(9Z,11Z)/i-13:0) (SMP0055915, PW056832)

Organism: Homo sapiens
Category: Disease

Summary:
Cardiolipin (CL) is an important component of the inner mitochondrial membrane where it constitutes about 20% of the total lipid composition. It is essential for the optimal function of numerous enzymes that are involved in mitochondrial energy metabolism. (Wikipedia) Cardiolipin biosynthesis occurs mainly in the mitochondria, but there also exists an alternative synthesis route for CDP-diacylglycerol that takes place in the endoplasmic reticulum. This second route may supplement this pathway. All membrane-localized enzymes are coloured dark green in the image. First, dihydroxyacetone phosphate (or glycerone phosphate) from glycolysis is used by the cytosolic enzyme glycerol-3-phosphate dehydrogenase [NAD(+)] to synthesize sn-glycerol 3-phosphate. Second, the mitochondrial outer membrane enzyme glycerol-3-phosphate acyltransferase esterifies an acyl-group to the sn-1 position of sn-glycerol 3-phosphate to form 1-acyl-sn-glycerol 3-phosphate (lysophosphatidic acid or LPA). Third, the enzyme 1-acyl-sn-glycerol-3-phosphate acyltransferase converts LPA into phosphatidic acid (PA or 1,2-diacyl-sn-glycerol 3-phosphate) by esterifying an acyl-group to the sn-2 position of the glycerol backbone. PA is then transferred to the inner mitochondrial membrane to continue cardiolipin synthesis. Fourth, magnesium-dependent phosphatidate cytidylyltransferase catalyzes the conversion of PA into CDP-diacylglycerol. Fifth, CDP-diacylglycerol--glycerol-3-phosphate 3-phosphatidyltransferase synthesizes phosphatidylglycerophosphate (PGP). Sixth, phosphatidylglycerophosphatase and protein-tyrosine phosphatase dephosphorylates PGP to form phosphatidylglycerol (PG). Last, cardiolipin synthase catalyzes the synthesis of cardiolipin by transferring a phosphatidyl group from a second CDP-diacylglycerol to PG. It requires a divalent metal cation cofactor. Newly synthesized cardiolipins undergo remodeling, a process carried out by the enzyme tafazzin. A mutated tafazzin gene disrupts this post-synthetic remodeling and causes Barth syndrome (BTHS), an X-linked human disease (PMID: 16973164). BTHS patients seem to lack acyl specificity and consequently, many potential cardiolipin species can exist (PMID: 16226238).

Reactions and transport:
1. NADH + Dihydroxyacetone phosphate + Hydrogen Ion => NAD + Glycerol 3-phosphate; catalyst: Glycerol-3-phosphate dehydrogenase [NAD(+)], cytoplasmic (GPD1)
2. Isotridecanoyl-CoA + Glycerol 3-phosphate => Coenzyme A + LPA(i-13:0/0:0); catalyst: Glycerol-3-phosphate acyltransferase 1, mitochondrial (GPAM)
3. Anteisoheptadecanoyl-CoA + LPA(i-13:0/0:0) => Coenzyme A + PA(i-13:0/a-17:0); catalyst: 1-acyl-sn-glycerol-3-phosphate acyltransferase epsilon (AGPAT5)
4. Cytidine triphosphate + PA(i-13:0/a-17:0) => CDP-DG(i-13:0/a-17:0) + Pyrophosphate; catalyst: Phosphatidate cytidylyltransferase 2 (CDS2); EC 2.7.7.41
5. CDP-DG(i-13:0/a-17:0) + Glycerol 3-phosphate => Cytidine monophosphate + PGP(i-13:0/a-17:0); catalyst: CDP-diacylglycerol--glycerol-3-phosphate 3-phosphatidyltransferase, mitochondrial (PGS1); EC 2.7.8.5
6. Water + PGP(i-13:0/a-17:0) => PG(i-13:0/a-17:0) + Phosphate; catalyst: Phosphatidylglycerophosphatase and protein-tyrosine phosphatase 1 (PTPMT1)
7. CDP-DG(18:2(9Z,11Z)/i-13:0) + PG(i-13:0/a-17:0) => Cytidine monophosphate + CL(i-13:0/a-17:0/18:2(9Z,11Z)/i-13:0); catalyst: Cardiolipin synthase (CRLS1)

Linked pathways:
Glycolysis via Dihydroxyacetone phosphate

Proteins:
Phosphatidate cytidylyltransferase 2 (CDS2, O95674); Cardiolipin synthase (CRLS1, Q9UJA2); CDP-diacylglycerol--glycerol-3-phosphate 3-phosphatidyltransferase, mitochondrial (PGS1, Q32NB8); Glycerol-3-phosphate acyltransferase 1, mitochondrial (GPAM, Q9HCL2); Glycerol-3-phosphate dehydrogenase [NAD(+)], cytoplasmic (GPD1, P21695); Phosphatidylglycerophosphatase and protein-tyrosine phosphatase 1 (PTPMT1, Q8WUK0); 1-acyl-sn-glycerol-3-phosphate acyltransferase epsilon (AGPAT5, Q9NUQ2)

Metabolites:
Anteisoheptadecanoyl-CoA; CDP-DG(18:2(9Z,11Z)/i-13:0); CDP-DG(i-13:0/a-17:0); CL(i-13:0/a-17:0/18:2(9Z,11Z)/i-13:0); Coenzyme A; Cytidine monophosphate; Cytidine triphosphate; Dihydroxyacetone phosphate; Glycerol 3-phosphate; Hydrogen Ion; Isotridecanoyl-CoA; LPA(i-13:0/0:0); NAD; NADH; PA(i-13:0/a-17:0); PG(i-13:0/a-17:0); PGP(i-13:0/a-17:0); Phosphate; Pyrophosphate; Water

References:
PMID 16678169, PMID 21173190, PMID 22409430, PMID 18238778, PMID 16460752, PMID 24549054, PMID 7772607, PMID 14702039, PMID 17974005